Fatty acid biosynthesis in an organism or community that the file does not name
Subsystem of bin5.fa_assembly.RAST.mdl (vicru93/Community-scale-metabolic-modelling-in-AD), a genome-scale metabolic model of an organism or community that the file does not name. It holds 27 reactions and 13 genes.
The model file names no subsystems; reactions are grouped by the subsystem or pathway that their identifiers have in BiGG, VMH, KEGG or MetaCyc, so a group may be only a fragment of its pathway.

1. Butyryl-[acyl-carrier protein]:malonyl-CoA C-acyltransferase(decarboxylating, oxoacyl- and enoyl-reducing and thioester-hydrolysing), EC 1.3.1.10
   NADPH + 2 H+ + But-2-enoyl-[acyl-carrier protein] -> NADP + Butyryl-ACP  (cytosol)
   Genes: bin5.fa_assembly.RAST.CDS.184

2. butyryl-[acyl-carrier protein]:malonyl-[acyl-carrier-protein] C-acyltransferase (decarboxylating), EC 2.3.1.86, 2.3.1.41, 2.3.1.179, 2.3.1.85, 2.3.1.180
   Butyryl-ACP + Malonyl-acyl-carrierprotein- -> CO2 + 3-Oxohexanoyl-[acp] + ACP  (cytosol)
   Genes: bin5.fa_assembly.RAST.CDS.732 and bin5.fa_assembly.RAST.CDS.732_mRNA

3. (3R)-3-Hydroxyhexanoyl-[acyl-carrier-protein]:NADP+ oxidoreductase, EC 2.3.1.86, 1.1.1.100, 2.3.1.85
   NADP + D-3-Hydroxyhexanoyl-[acp] <-> NADPH + 3-Oxohexanoyl-[acp]  (cytosol)
   Genes: bin5.fa_assembly.RAST.CDS.1488_mRNA and bin5.fa_assembly.RAST.CDS.2070_mRNA and bin5.fa_assembly.RAST.CDS.1488 and bin5.fa_assembly.RAST.CDS.2070 and bin5.fa_assembly.RAST.CDS.2278 and bin5.fa_assembly.RAST.CDS.2278_mRNA

4. Malonyl-CoA:[acyl-carrier-protein] S-malonyltransferase, EC 2.3.1.86, 2.3.1.39, 2.3.1.85
   H+ + Malonyl-CoA + ACP -> CoA + Malonyl-acyl-carrierprotein-  (cytosol)

5. hexanoyl-[acyl-carrier protein]:malonyl-[acyl-carrier-protein] C-acyltransferase (decarboxylating), EC 2.3.1.86, 2.3.1.41, 2.3.1.179, 2.3.1.85, 2.3.1.180
   H+ + Hexanoyl-ACP + Malonyl-acyl-carrierprotein- -> CO2 + 3-oxooctanoyl-acp + ACP  (cytosol)
   Genes: bin5.fa_assembly.RAST.CDS.732 and bin5.fa_assembly.RAST.CDS.732_mRNA

6. (3R)-3-Hydroxyoctanoyl-[acyl-carrier-protein]:NADP+ oxidoreductase, EC 2.3.1.86, 1.1.1.100, 2.3.1.85
   NADP + (R)-3-Hydroxyoctanoyl-[acyl-carrier protein] <-> NADPH + H+ + 3-oxooctanoyl-acp  (cytosol)
   Genes: bin5.fa_assembly.RAST.CDS.1488_mRNA and bin5.fa_assembly.RAST.CDS.2070_mRNA and bin5.fa_assembly.RAST.CDS.1488 and bin5.fa_assembly.RAST.CDS.2070 and bin5.fa_assembly.RAST.CDS.2278 and bin5.fa_assembly.RAST.CDS.2278_mRNA

7. FabH, EC 2.3.1.180
   Acetyl-CoA + Malonyl-acyl-carrierprotein- -> CoA + CO2 + Acetoacetyl-ACP  (cytosol)
   Genes: bin5.fa_assembly.RAST.CDS.732

8. (3R)-3-Hydroxybutanoyl-[acyl-carrier protein]:NADP+ oxidoreductase, EC 2.3.1.86, 1.1.1.100, 2.3.1.85
   NADP + (R)-3-Hydroxybutanoyl-[acyl-carrier protein] <-> NADPH + Acetoacetyl-ACP  (cytosol)
   Genes: bin5.fa_assembly.RAST.CDS.1488_mRNA and bin5.fa_assembly.RAST.CDS.2070_mRNA and bin5.fa_assembly.RAST.CDS.1488 and bin5.fa_assembly.RAST.CDS.2070 and bin5.fa_assembly.RAST.CDS.2278 and bin5.fa_assembly.RAST.CDS.2278_mRNA

9. Decanoyl-[acyl-carrier protein]:malonyl-[acyl-carrier-protein] C-acyltransferase (decarboxylating), EC 2.3.1.86, 2.3.1.41, 2.3.1.179, 2.3.1.85, 2.3.1.180
   Decanoyl-ACP + Malonyl-acyl-carrierprotein- -> CO2 + 3-oxododecanoyl-acp + ACP  (cytosol)
   Genes: bin5.fa_assembly.RAST.CDS.732 and bin5.fa_assembly.RAST.CDS.732_mRNA

10. (3R)-3-Hydroxydodecanoyl-[acyl-carrier-protein]:NADP+ oxidoreductase, EC 2.3.1.86, 1.1.1.100, 2.3.1.85
   NADP + D-3-Hydroxydodecanoyl-[acp] <-> NADPH + 3-oxododecanoyl-acp  (cytosol)
   Genes: bin5.fa_assembly.RAST.CDS.1488_mRNA and bin5.fa_assembly.RAST.CDS.2070_mRNA and bin5.fa_assembly.RAST.CDS.1488 and bin5.fa_assembly.RAST.CDS.2070 and bin5.fa_assembly.RAST.CDS.2278 and bin5.fa_assembly.RAST.CDS.2278_mRNA

11. dodecanoyl-[acyl-carrier-protein]:malonyl-[acyl-carrier-protein] C-acyltransferase (decarboxylating), EC 2.3.1.86, 2.3.1.41, 2.3.1.179, 2.3.1.85, 2.3.1.180
   Dodecanoyl-ACP + Malonyl-acyl-carrierprotein- -> CO2 + 3-oxotetradecanoyl-acp + ACP  (cytosol)
   Genes: bin5.fa_assembly.RAST.CDS.732 and bin5.fa_assembly.RAST.CDS.732_mRNA

12. (3R)-3-Hydroxytetradecanoyl-[acyl-carrier-protein]:NADP+ oxidoreductase, EC 2.3.1.86, 1.1.1.100, 2.3.1.85
   NADP + HMA <-> NADPH + 3-oxotetradecanoyl-acp  (cytosol)
   Genes: bin5.fa_assembly.RAST.CDS.1488_mRNA and bin5.fa_assembly.RAST.CDS.2070_mRNA and bin5.fa_assembly.RAST.CDS.1488 and bin5.fa_assembly.RAST.CDS.2070 and bin5.fa_assembly.RAST.CDS.2278 and bin5.fa_assembly.RAST.CDS.2278_mRNA

13. Acyl-[acyl-carrier-protein]:malonyl-[acyl-carrier-protein] C-acyltransferase (decarboxylating), EC 2.3.1.86, 2.3.1.41, 2.3.1.179, 2.3.1.85, 2.3.1.180
   Malonyl-acyl-carrierprotein- + Acetyl-ACP -> CO2 + Acetoacetyl-ACP + ACP  (cytosol)
   Genes: bin5.fa_assembly.RAST.CDS.732 and bin5.fa_assembly.RAST.CDS.732_mRNA

14. Tetradecanoyl-[acyl-carrier protein]:malonyl-[acyl-carrier-protein] C-acyltransferase (decarboxylating), EC 2.3.1.86, 2.3.1.41, 2.3.1.179, 2.3.1.85, 2.3.1.180
   Myristoyl-ACP + Malonyl-acyl-carrierprotein- -> CO2 + 3-oxohexadecanoyl-acp + ACP  (cytosol)
   Genes: bin5.fa_assembly.RAST.CDS.732 and bin5.fa_assembly.RAST.CDS.732_mRNA

15. (3R)-3-Hydroxypalmitoyl-[acyl-carrier-protein]:NADP+ oxidoreductase, EC 2.3.1.86, 1.1.1.100, 2.3.1.85
   NADP + R-3-hydroxypalmitoyl-acyl-carrierprotein- <-> NADPH + 3-oxohexadecanoyl-acp  (cytosol)
   Genes: bin5.fa_assembly.RAST.CDS.1488_mRNA and bin5.fa_assembly.RAST.CDS.2070_mRNA and bin5.fa_assembly.RAST.CDS.1488 and bin5.fa_assembly.RAST.CDS.2070 and bin5.fa_assembly.RAST.CDS.2278 and bin5.fa_assembly.RAST.CDS.2278_mRNA

16. Octanoyl-[acyl-carrier protein]:malonyl-[acyl-carrier-protein] C-acyltransferase (decarboxylating), EC 2.3.1.86, 2.3.1.41, 2.3.1.179, 2.3.1.85, 2.3.1.180
   Octanoyl-ACP + Malonyl-acyl-carrierprotein- -> CO2 + 3-oxodecanoyl-acp + ACP  (cytosol)
   Genes: bin5.fa_assembly.RAST.CDS.732 and bin5.fa_assembly.RAST.CDS.732_mRNA

17. (3R)-3-Hydroxydecanoyl-[acyl-carrier-protein]:NADP+ oxidoreductase, EC 2.3.1.86, 1.1.1.100, 2.3.1.85
   NADP + (R)-3-Hydroxydecanoyl-[acyl-carrier protein] <-> NADPH + H+ + 3-oxodecanoyl-acp  (cytosol)
   Genes: bin5.fa_assembly.RAST.CDS.1488_mRNA and bin5.fa_assembly.RAST.CDS.2070_mRNA and bin5.fa_assembly.RAST.CDS.1488 and bin5.fa_assembly.RAST.CDS.2070 and bin5.fa_assembly.RAST.CDS.2278 and bin5.fa_assembly.RAST.CDS.2278_mRNA

18. fatty-acyl-ACP synthase (n-C12:0ACP), mitochondrial
   2 NADPH + 2 H+ + Decanoyl-ACP + Malonyl-acyl-carrierprotein- -> H2O + 2 NADP + CO2 + Dodecanoyl-ACP + ACP  (cytosol)

19. fatty-acyl-ACP synthase (n-C10:0ACP), mitochondrial
   2 NADPH + 2 H+ + Octanoyl-ACP + Malonyl-acyl-carrierprotein- -> H2O + 2 NADP + CO2 + Decanoyl-ACP + ACP  (cytosol)

20. biotin-carboxyl-carrier-protein:carbon-dioxide ligase (ADP-forming), EC 6.3.4.14
   ATP + H2CO3 + Holo-[carboxylase] -> ADP + Phosphate + H+ + Carboxybiotin-carboxyl-carrier protein  (cytosol)
   Genes: bin5.fa_assembly.RAST.CDS.1326

21. Tetradecanoyl-[acyl-carrier protein]:malonyl-CoA C-acyltransferase(decarboxylating, oxoacyl- and enoyl-reducing and thioester-hydrolysing), EC 2.3.1.85, 1.3.1.10
   NADPH + 2 H+ + (2E)-Tetradecenoyl-[acp] -> NADP + Myristoyl-ACP  (cytosol)
   Genes: bin5.fa_assembly.RAST.CDS.184

22. Decanoyl-[acyl-carrier protein]:malonyl-CoA C-acyltransferase(decarboxylating, oxoacyl- and enoyl-reducing and thioester-hydrolysing), EC 2.3.1.85, 1.3.1.10
   NADPH + 2 H+ + (2E)-Decenoyl-[acp] -> NADP + Decanoyl-ACP  (cytosol)
   Genes: bin5.fa_assembly.RAST.CDS.184

23. Hexanoyl-[acyl-carrier protein]:oxoacyl- and enoyl-reducing and thioester-hydrolysing), EC 1.3.1.10, 2.3.1.85, 1.3.1.39
   NADPH + H+ + (2E)-Hexenoyl-[acp] -> NADP + Hexanoyl-ACP  (cytosol)
   Genes: bin5.fa_assembly.RAST.CDS.184

24. Palmitate:CoA ligase (AMP-forming), EC 6.2.1.3
   ATP + CoA + Palmitate -> PPi + AMP + H+ + Palmitoyl-CoA  (cytosol)
   Genes: bin5.fa_assembly.RAST.CDS.765 and bin5.fa_assembly.RAST.CDS.765_mRNA

25. Acetyl-CoA:carbon-dioxide ligase (ADP-forming), EC 6.4.1.2
   ATP + Acetyl-CoA + H2CO3 -> ADP + Phosphate + H+ + Malonyl-CoA  (cytosol)
   Genes: bin5.fa_assembly.RAST.CDS.505 or bin5.fa_assembly.RAST.CDS.505

26. Dodecanoyl-[acyl-carrier protein]: malonyl-CoA C-acyltransferase(decarboxylating, oxoacyl- and enoyl-reducing and thioester-hydrolysing), EC 2.3.1.86, 1.3.1.10, 2.3.1.85, 1.3.1.39
   NADPH + 2 H+ + (2E)-Dodecenoyl-[acp] -> NADP + Dodecanoyl-ACP  (cytosol)
   Genes: bin5.fa_assembly.RAST.CDS.184

27. Octanoyl-[acyl-carrier protein]:malonyl-CoA C-acyltransferase(decarboxylating, oxoacyl- and enoyl-reducing and thioester-hydrolysing), EC 1.3.1.10, 2.3.1.85, 1.3.1.39
   NADPH + H+ + (2E)-Octenoyl-[acp] -> NADP + Octanoyl-ACP  (cytosol)
   Genes: bin5.fa_assembly.RAST.CDS.184